Metabolic pathways - Escherichia coli O139:H28 E24377A (ETEC) (part 3 of 11)
KEGG pathway ecw01100
Organism: Escherichia coli O139:H28 E24377A (ETEC) (Prokaryotes > Bacteria > Enterobacteria > Escherichia)
Derived from the reference map by orthology, which does not show that the pathway is active here.

Menaquinone biosynthesis, chorismate (+ polyprenyl-PP) => menaquinol (module M00116, complete in this genome)
Step 3: 2-Succinyl-5-enolpyruvyl-6-hydroxy-3-cyclohexene-1-carboxylate <=> (1R,6R)-6-Hydroxy-2-succinylcyclohexa-2,4-diene-1-carboxylate. 2-Succinyl-5-enolpyruvyl-6-hydroxy-3-cyclohexene-1-carboxylate <=> (1R,6R)-6-Hydroxy-2-succinylcyclohexa-2,4-diene-1-carboxylate + Pyruvate (R08166, EC 4.2.99.20). Catalysed by 2-succinyl-6-hydroxy-2,4-cyclohexadiene-1-carboxylate synthase: EcE24377A_2559.
Step 4: (1R,6R)-6-Hydroxy-2-succinylcyclohexa-2,4-diene-1-carboxylate <=> 2-Succinylbenzoate. 2-Succinylbenzoate + H2O <=> (1R,6R)-6-Hydroxy-2-succinylcyclohexa-2,4-diene-1-carboxylate (R04031, EC 4.2.1.113). Catalysed by o-succinylbenzoate synthase: menC (EcE24377A_2557).
Step 5: 2-Succinylbenzoate <=> 2-Succinylbenzoyl-CoA. ATP + 2-Succinylbenzoate + CoA <=> AMP + Diphosphate + 2-Succinylbenzoyl-CoA (R04030, EC 6.2.1.26). Catalysed by o-succinylbenzoate---CoA ligase: menE (EcE24377A_2556).
Step 6: 2-Succinylbenzoyl-CoA <=> 1,4-Dihydroxy-2-naphthoyl-CoA. 2-Succinylbenzoyl-CoA <=> 1,4-Dihydroxy-2-naphthoyl-CoA + H2O (R07263, EC 4.1.3.36). Catalysed by naphthoate synthase: menB (EcE24377A_2558).
Step 7: 1,4-Dihydroxy-2-naphthoyl-CoA <=> 1,4-Dihydroxy-2-naphthoate. 1,4-Dihydroxy-2-naphthoyl-CoA + H2O <=> 1,4-Dihydroxy-2-naphthoate + CoA (R07262, EC 3.1.2.28). Catalysed by 1,4-dihydroxy-2-naphthoyl-CoA hydrolase: ydiL (EcE24377A_1902).
Step 8: 1,4-Dihydroxy-2-naphthoate + all-trans-Polyprenyl diphosphate <=> Demethylmenaquinol. all-trans-Polyprenyl diphosphate + 1,4-Dihydroxy-2-naphthoate <=> Demethylmenaquinol + Diphosphate + CO2 (R10757, EC 2.5.1.74). Catalysed by 1,4-dihydroxy-2-naphthoate polyprenyltransferase: menA (EcE24377A_4466).
Step 9: Demethylmenaquinol <=> Menaquinol. Demethylmenaquinol + S-Adenosyl-L-methionine <=> Menaquinol + S-Adenosyl-L-homocysteine (R09736, EC 2.1.1.163). Catalysed by demethylmenaquinone methyltransferase / 2-methoxy-6-polyprenyl-1,4-benzoquinol methylase: ubiE (EcE24377A_4354).

Ubiquinone biosynthesis, prokaryotes, chorismate (+ polyprenyl-PP) => ubiquinol (module M00117, complete in this genome)
Step 1: Chorismate <=> 4-Hydroxybenzoate. 4-Hydroxybenzoate + Pyruvate <=> Chorismate (R01302, EC 4.1.3.40). Catalysed by chorismate lyase: ubiC (EcE24377A_4592).
Step 2: 4-Hydroxybenzoate + all-trans-Polyprenyl diphosphate <=> 4-Hydroxy-3-polyprenylbenzoate. all-trans-Polyprenyl diphosphate + 4-Hydroxybenzoate <=> 4-Hydroxy-3-polyprenylbenzoate + Diphosphate (R05000, EC 2.5.1.39). Catalysed by 4-hydroxybenzoate polyprenyltransferase: ubiA (EcE24377A_4593).
Step 3: 4-Hydroxy-3-polyprenylbenzoate <=> 2-Polyprenylphenol. 2-Polyprenylphenol + CO2 <=> 4-Hydroxy-3-polyprenylbenzoate (R04985, EC 4.1.1.98). Catalysed by 4-hydroxy-3-polyprenylbenzoate decarboxylase: ubiD (EcE24377A_4362); flavin prenyltransferase: ubiX (EcE24377A_2605), kpdB (EcE24377A_3040).
Step 4: 2-Polyprenylphenol <=> 2-Polyprenyl-6-hydroxyphenol. 2-Polyprenylphenol + NADPH + H+ + Oxygen <=> 2-Polyprenyl-6-hydroxyphenol + NADP+ + H2O (R08768, EC 1.14.13.240). Catalysed by 2-polyprenylphenol 6-hydroxylase: EcE24377A_3234.
Step 5: 2-Polyprenyl-6-hydroxyphenol <=> 2-Polyprenyl-6-methoxyphenol. 2-Polyprenyl-6-hydroxyphenol + S-Adenosyl-L-methionine <=> 2-Polyprenyl-6-methoxyphenol + S-Adenosyl-L-homocysteine (R08769, EC 2.1.1.222). Catalysed by 2-polyprenyl-6-hydroxyphenyl methylase / 3-demethylubiquinone-9 3-methyltransferase: ubiG (EcE24377A_2527).
Step 6: 2-Polyprenyl-6-methoxyphenol <=> 2-Methoxy-6-all-trans-polyprenyl-1,4-benzoquinol. 2-Polyprenyl-6-methoxyphenol + Oxygen <=> 2-Methoxy-6-all-trans-polyprenyl-1,4-benzoquinol + H2O (R12658, EC 1.14.13.-). Catalysed by 2-octaprenyl-6-methoxyphenol hydroxylase: ubiH (EcE24377A_3235).
Step 7: 2-Methoxy-6-all-trans-polyprenyl-1,4-benzoquinol <=> 5-Methoxy-2-methyl-3-(all-trans-polyprenyl)benzene-1,4-diol. S-Adenosyl-L-methionine + 2-Methoxy-6-all-trans-polyprenyl-1,4-benzoquinol <=> S-Adenosyl-L-homocysteine + 5-Methoxy-2-methyl-3-(all-trans-polyprenyl)benzene-1,4-diol (R09737, EC 2.1.1.201). Catalysed by demethylmenaquinone methyltransferase / 2-methoxy-6-polyprenyl-1,4-benzoquinol methylase: ubiE.
Step 8: 5-Methoxy-2-methyl-3-(all-trans-polyprenyl)benzene-1,4-diol <=> 3-Demethylubiquinol. 5-Methoxy-2-methyl-3-(all-trans-polyprenyl)benzene-1,4-diol + Reduced acceptor + Oxygen <=> 3-Demethylubiquinol + Acceptor + H2O (R12067, EC 1.14.99.60). Catalysed by 3-demethoxyubiquinol 3-hydroxylase: ubiF (EcE24377A_0692).
Step 9: 3-Demethylubiquinol <=> Ubiquinol. S-Adenosyl-L-methionine + 3-Demethylubiquinol <=> S-Adenosyl-L-homocysteine + Ubiquinol (R12657, EC 2.1.1.64). Catalysed by 2-polyprenyl-6-hydroxyphenyl methylase / 3-demethylubiquinone-9 3-methyltransferase: ubiG.

C5 isoprenoid biosynthesis, non-mevalonate pathway (module M00096, complete in this genome)
Step 1: D-Glyceraldehyde 3-phosphate + Pyruvate <=> 1-Deoxy-D-xylulose 5-phosphate. Pyruvate + D-Glyceraldehyde 3-phosphate <=> 1-Deoxy-D-xylulose 5-phosphate + CO2 (R05636, EC 2.2.1.7). Catalysed by 1-deoxy-D-xylulose-5-phosphate synthase: dxs (EcE24377A_0451).
Step 2: 1-Deoxy-D-xylulose 5-phosphate <=> 2-C-Methyl-D-erythritol 4-phosphate. 2-C-Methyl-D-erythritol 4-phosphate + NADP+ <=> 1-Deoxy-D-xylulose 5-phosphate + NADPH + H+ (R05688, EC 1.1.1.267). Catalysed by 1-deoxy-D-xylulose-5-phosphate reductoisomerase: dxr (EcE24377A_0177).
Step 3: 2-C-Methyl-D-erythritol 4-phosphate <=> 4-(Cytidine 5'-diphospho)-2-C-methyl-D-erythritol. 2-C-Methyl-D-erythritol 4-phosphate + CTP <=> 4-(Cytidine 5'-diphospho)-2-C-methyl-D-erythritol + Diphosphate (R05633, EC 2.7.7.60). Catalysed by 2-C-methyl-D-erythritol 4-phosphate cytidylyltransferase: ispD (EcE24377A_3048).
Step 4: 4-(Cytidine 5'-diphospho)-2-C-methyl-D-erythritol <=> 2-Phospho-4-(cytidine 5'-diphospho)-2-C-methyl-D-erythritol. 4-(Cytidine 5'-diphospho)-2-C-methyl-D-erythritol + ATP <=> 2-Phospho-4-(cytidine 5'-diphospho)-2-C-methyl-D-erythritol + ADP (R05634, EC 2.7.1.148). Catalysed by 4-diphosphocytidyl-2-C-methyl-D-erythritol kinase: ispE (EcE24377A_1356).
Step 5: 2-Phospho-4-(cytidine 5'-diphospho)-2-C-methyl-D-erythritol <=> 2-C-Methyl-D-erythritol 2,4-cyclodiphosphate. 2-Phospho-4-(cytidine 5'-diphospho)-2-C-methyl-D-erythritol <=> 2-C-Methyl-D-erythritol 2,4-cyclodiphosphate + CMP (R05637, EC 4.6.1.12). Catalysed by 2-C-methyl-D-erythritol 2,4-cyclodiphosphate synthase: ispF (EcE24377A_3047).
Step 6: 2-C-Methyl-D-erythritol 2,4-cyclodiphosphate <=> 1-Hydroxy-2-methyl-2-butenyl 4-diphosphate. 2-C-Methyl-D-erythritol 2,4-cyclodiphosphate + 2 Reduced ferredoxin <=> 1-Hydroxy-2-methyl-2-butenyl 4-diphosphate + H2O + 2 Oxidized ferredoxin (R08689, EC 1.17.7.1). Catalysed by (E)-4-hydroxy-3-methylbut-2-enyl-diphosphate synthase: ispG (EcE24377A_2799). Alternatively: 1-Hydroxy-2-methyl-2-butenyl 4-diphosphate + H2O + Oxidized flavodoxin <=> 2-C-Methyl-D-erythritol 2,4-cyclodiphosphate + Reduced flavodoxin (R10859, EC 1.17.7.3). Catalysed by (E)-4-hydroxy-3-methylbut-2-enyl-diphosphate synthase: ispG.
Step 7: 1-Hydroxy-2-methyl-2-butenyl 4-diphosphate <=> Isopentenyl diphosphate. 1-Hydroxy-2-methyl-2-butenyl 4-diphosphate + 2 Reduced ferredoxin + 2 H+ <=> Isopentenyl diphosphate + 2 Oxidized ferredoxin + H2O (R05884, EC 1.17.7.4). Catalysed by 4-hydroxy-3-methylbut-2-en-1-yl diphosphate reductase: ispH (EcE24377A_0029).
Step 8: Isopentenyl diphosphate <=> Dimethylallyl diphosphate (R01123, EC 5.3.3.2). Catalysed by isopentenyl-diphosphate Delta-isomerase: idi (EcE24377A_3215).

Phenylacetate degradation, phenylaxetate => acetyl-CoA/succinyl-CoA (module M00878, complete in this genome)
Step 1: Phenylacetic acid <=> Phenylacetyl-CoA. ATP + Phenylacetic acid + CoA <=> AMP + Diphosphate + Phenylacetyl-CoA (R02539, EC 6.2.1.30). Catalysed by phenylacetate-CoA ligase: paaF (EcE24377A_1584).
Step 2: Phenylacetyl-CoA <=> 2-(1,2-Epoxy-1,2-dihydrophenyl)acetyl-CoA. Phenylacetyl-CoA + Oxygen + NADPH + H+ <=> 2-(1,2-Epoxy-1,2-dihydrophenyl)acetyl-CoA + H2O + NADP+ (R09838, EC 1.14.13.149). Catalysed by ring-1,2-phenylacetyl-CoA epoxidase subunit PaaA: paaG (EcE24377A_1573); ring-1,2-phenylacetyl-CoA epoxidase subunit PaaB: paaH (EcE24377A_1574); ring-1,2-phenylacetyl-CoA epoxidase subunit PaaC: paaI (EcE24377A_1575); ring-1,2-phenylacetyl-CoA epoxidase subunit PaaD: paaJ (EcE24377A_1576); ring-1,2-phenylacetyl-CoA epoxidase subunit PaaE: paaK (EcE24377A_1577).
Step 3: 2-(1,2-Epoxy-1,2-dihydrophenyl)acetyl-CoA <=> 2-Oxepin-2(3H)-ylideneacetyl-CoA (R09837, EC 5.3.3.18). Catalysed by 2-(1,2-epoxy-1,2-dihydrophenyl)acetyl-CoA isomerase: paaB (EcE24377A_1579).
Step 4: 2-Oxepin-2(3H)-ylideneacetyl-CoA <=> 3-Oxo-5,6-dehydrosuberyl-CoA semialdehyde. 2-Oxepin-2(3H)-ylideneacetyl-CoA + H2O <=> 3-Oxo-5,6-dehydrosuberyl-CoA semialdehyde (R09836, EC 3.3.2.12). Catalysed by oxepin-CoA hydrolase / 3-oxo-5,6-dehydrosuberyl-CoA semialdehyde dehydrogenase: paaN (EcE24377A_1572).
Step 5: 3-Oxo-5,6-dehydrosuberyl-CoA semialdehyde <=> 3-Oxo-5,6-dehydrosuberyl-CoA. 3-Oxo-5,6-dehydrosuberyl-CoA semialdehyde + NADP+ + H2O <=> 3-Oxo-5,6-dehydrosuberyl-CoA + NADPH + H+ (R09820, EC 1.2.1.91). Catalysed by oxepin-CoA hydrolase / 3-oxo-5,6-dehydrosuberyl-CoA semialdehyde dehydrogenase: paaN.
Step 6: 3-Oxo-5,6-dehydrosuberyl-CoA <=> 5-Carboxy-2-pentenoyl-CoA. 3-Oxo-5,6-dehydrosuberyl-CoA + CoA <=> 5-Carboxy-2-pentenoyl-CoA + Acetyl-CoA (R09839, EC 2.3.1.223). Catalysed by 3-oxo-5,6-didehydrosuberyl-CoA/3-oxoadipyl-CoA thiolase: pcaF (EcE24377A_1582); 2-(1,2-epoxy-1,2-dihydrophenyl)acetyl-CoA isomerase: paaB.
Step 7: 5-Carboxy-2-pentenoyl-CoA <=> (3S)-3-Hydroxyadipyl-CoA. 5-Carboxy-2-pentenoyl-CoA + H2O <=> (3S)-3-Hydroxyadipyl-CoA (R06942, EC 4.2.1.17). Catalysed by enoyl-CoA hydratase: EcE24377A_1578; 3-hydroxyacyl-CoA dehydrogenase / enoyl-CoA hydratase / 3-hydroxybutyryl-CoA epimerase: fadJ; 3-hydroxyacyl-CoA dehydrogenase / enoyl-CoA hydratase / 3-hydroxybutyryl-CoA epimerase / enoyl-CoA isomerase: fadB.
Step 8: (3S)-3-Hydroxyadipyl-CoA <=> 3-Oxoadipyl-CoA. (3S)-3-Hydroxyadipyl-CoA + NAD+ <=> 3-Oxoadipyl-CoA + NADH + H+ (R06941, EC 1.1.1.157, 1.1.1.35). Catalysed by 3-hydroxybutyryl-CoA dehydrogenase: paaC (EcE24377A_1580), EcE24377A_1667; 3-hydroxyacyl-CoA dehydrogenase / enoyl-CoA hydratase / 3-hydroxybutyryl-CoA epimerase: fadJ; 3-hydroxyacyl-CoA dehydrogenase / enoyl-CoA hydratase / 3-hydroxybutyryl-CoA epimerase / enoyl-CoA isomerase: fadB.
Step 9: 3-Oxoadipyl-CoA <=> Succinyl-CoA. Succinyl-CoA + Acetyl-CoA <=> CoA + 3-Oxoadipyl-CoA (R00829, EC 2.3.1.16, 2.3.1.174). Catalysed by acetyl-CoA acyltransferase: fadI, fadA; 3-oxo-5,6-didehydrosuberyl-CoA/3-oxoadipyl-CoA thiolase: pcaF.

Thiamine biosynthesis, prokaryotes, AIR (+ DXP/tyrosine) => TMP/TPP (module M00127, complete in this genome)
Step 1: Sulfur-carrier protein <=> Adenylyl-[sulfur-carrier protein]. Sulfur-carrier protein + ATP <=> Adenylyl-[sulfur-carrier protein] + Diphosphate (R07459, EC 2.7.7.73). Catalysed by sulfur carrier protein ThiS adenylyltransferase: thiF (EcE24377A_4534).
Step 2: Adenylyl-[sulfur-carrier protein] <=> Thiocarboxy-[sulfur-carrier protein]. [Enzyme]-S-sulfanylcysteine + Adenylyl-[sulfur-carrier protein] + Reduced acceptor <=> AMP + Thiocarboxy-[sulfur-carrier protein] + [Enzyme]-cysteine + Acceptor (R07461, EC 2.8.1.4). Catalysed by tRNA uracil 4-sulfurtransferase: thiI (EcE24377A_0455).
Step 3: New starting compound: L-Tyrosine <=> Iminoglycine. L-Tyrosine + S-Adenosyl-L-methionine + Reduced acceptor <=> Iminoglycine + 4-Cresol + 5'-Deoxyadenosine + L-Methionine + Acceptor (R10246, EC 4.1.99.19). Catalysed by 2-iminoacetate synthase: thiH (EcE24377A_4531).
Step 4: 1-Deoxy-D-xylulose 5-phosphate + Iminoglycine + Thiocarboxy-[sulfur-carrier protein] <=> 2-[(2R,5Z)-2-Carboxy-4-methylthiazol-5(2H)-ylidene]ethyl phosphate. 1-Deoxy-D-xylulose 5-phosphate + Iminoglycine + Thiocarboxy-[sulfur-carrier protein] <=> 2-[(2R,5Z)-2-Carboxy-4-methylthiazol-5(2H)-ylidene]ethyl phosphate + Sulfur-carrier protein + 2 H2O (R10247, EC 2.8.1.10). Catalysed by thiazole synthase: thiG (EcE24377A_4532).
Step 5: 2-[(2R,5Z)-2-Carboxy-4-methylthiazol-5(2H)-ylidene]ethyl phosphate <=> 2-(2-Carboxy-4-methylthiazol-5-yl)ethyl phosphate. Reaction R09977. No gene is listed for this step.
Step 6: New starting compound: Aminoimidazole ribotide <=> 4-Amino-2-methyl-5-(phosphooxymethyl)pyrimidine. Aminoimidazole ribotide + S-Adenosyl-L-methionine <=> 4-Amino-2-methyl-5-(phosphooxymethyl)pyrimidine + 5'-Deoxyadenosine + L-Methionine + Formate + CO (R03472, EC 4.1.99.17). Catalysed by phosphomethylpyrimidine synthase: thiC (EcE24377A_4536).
Step 7: 4-Amino-2-methyl-5-(phosphooxymethyl)pyrimidine <=> 4-Amino-5-hydroxymethyl-2-methylpyrimidine diphosphate. ATP + 4-Amino-2-methyl-5-(phosphooxymethyl)pyrimidine <=> ADP + 4-Amino-5-hydroxymethyl-2-methylpyrimidine diphosphate (R04509, EC 2.7.4.7). Catalysed by hydroxymethylpyrimidine/phosphomethylpyrimidine kinase: thiD (EcE24377A_2391).
Step 8: 4-Amino-5-hydroxymethyl-2-methylpyrimidine diphosphate + 2-(2-Carboxy-4-methylthiazol-5-yl)ethyl phosphate <=> Thiamin monophosphate. 4-Amino-5-hydroxymethyl-2-methylpyrimidine diphosphate + 2-(2-Carboxy-4-methylthiazol-5-yl)ethyl phosphate <=> Thiamin monophosphate + Diphosphate + CO2 (R10712, EC 2.5.1.3). Catalysed by thiamine-phosphate pyrophosphorylase: thiE (EcE24377A_4535).
Step 9: Thiamin monophosphate <=> Thiamin diphosphate. ATP + Thiamin monophosphate <=> ADP + Thiamin diphosphate (R00617, EC 2.7.4.16). Catalysed by thiamine-monophosphate kinase: thiL (EcE24377A_0448).

Deoxyribonucleotide biosynthesis, ADP/GDP/CDP/UDP => dATP/dGTP/dCTP/dUTP (module M00053, complete in this genome)
Step 1: ADP <=> dADP. dADP + Thioredoxin disulfide + H2O <=> Thioredoxin + ADP (R02017, EC 1.17.4.1). Catalysed by ribonucleoside-diphosphate reductase alpha chain: nrdA (EcE24377A_2531), nrdE (EcE24377A_2956); ribonucleoside-diphosphate reductase beta chain: nrdB (EcE24377A_2532), nrdF (EcE24377A_2957).
Step 2: dADP <=> dATP. ATP + dADP <=> ADP + dATP (R01137, EC 2.7.4.6). Catalysed by nucleoside-diphosphate kinase: ndk (EcE24377A_2802).
Step 3: New starting compound: GDP <=> dGDP. dGDP + Thioredoxin disulfide + H2O <=> GDP + Thioredoxin (R02019, EC 1.17.4.1). Catalysed by ribonucleoside-diphosphate reductase alpha chain: nrdA, nrdE; ribonucleoside-diphosphate reductase beta chain: nrdB, nrdF.
Step 4: dGDP <=> dGTP. ATP + dGDP <=> ADP + dGTP (R01857, EC 2.7.4.6). Catalysed by nucleoside-diphosphate kinase: ndk.
Step 5: New starting compound: CDP <=> dCDP. dCDP + Thioredoxin disulfide + H2O <=> Thioredoxin + CDP (R02024, EC 1.17.4.1). Catalysed by ribonucleoside-diphosphate reductase alpha chain: nrdA, nrdE; ribonucleoside-diphosphate reductase beta chain: nrdB, nrdF.
Step 6: dCDP <=> dCTP. ATP + dCDP <=> ADP + dCTP (R02326, EC 2.7.4.6). Catalysed by nucleoside-diphosphate kinase: ndk.
Step 7: New starting compound: UDP <=> dUDP. dUDP + Thioredoxin disulfide + H2O <=> Thioredoxin + UDP (R02018, EC 1.17.4.1). Catalysed by ribonucleoside-diphosphate reductase alpha chain: nrdA, nrdE; ribonucleoside-diphosphate reductase beta chain: nrdB, nrdF.
Step 8: dUDP <=> dUTP. ATP + dUDP <=> ADP + dUTP (R02331, EC 2.7.4.6). Catalysed by nucleoside-diphosphate kinase: ndk.

Gluconeogenesis, oxaloacetate => fructose-6P (module M00003, complete in this genome)
Step 1: Oxaloacetate <=> Phosphoenolpyruvate. ATP + Oxaloacetate <=> ADP + Phosphoenolpyruvate + CO2 (R00341, EC 4.1.1.49). Catalysed by phosphoenolpyruvate carboxykinase (ATP): pckA (EcE24377A_3877).
Step 2: Phosphoenolpyruvate <=> 2-Phospho-D-glycerate. Reaction R00658 (eno), as in step 9 of module M00001.
Step 3: 2-Phospho-D-glycerate <=> 3-Phospho-D-glycerate. Reaction R01518 (gpmA, gpmI, EcE24377A_4995), as in step 8 of module M00001.
Step 4: 3-Phospho-D-glycerate <=> 3-Phospho-D-glyceroyl phosphate. Reaction R01512 (pgk), as in step 7 of module M00001.
Step 5: 3-Phospho-D-glyceroyl phosphate <=> D-Glyceraldehyde 3-phosphate. Reaction R01061 (gapC, gapA), as in step 6 of module M00001.
Step 6: D-Glyceraldehyde 3-phosphate <=> Glycerone phosphate. Reaction R01015 (tpiA), as in step 5 of module M00001.
Step 7: Glycerone phosphate + D-Glyceraldehyde 3-phosphate <=> D-Fructose 1,6-bisphosphate. Reaction R01068 (fbaA, fbaB), as in step 4 of module M00001.
Step 8: D-Fructose 1,6-bisphosphate <=> D-Fructose 6-phosphate. D-Fructose 1,6-bisphosphate + H2O <=> D-Fructose 6-phosphate + Orthophosphate (R00762, EC 3.1.3.11). Catalysed by fructose-1,6-bisphosphatase II: glpX1 (EcE24377A_3265), glpX (EcE24377A_4459); fructose-1,6-bisphosphatase I: fbp (EcE24377A_4801).

Trans-cinnamate degradation, trans-cinnamate => acetyl-CoA (module M00545, complete in this genome)
Step 1: trans-Cinnamate <=> cis-3-(3-Carboxyethenyl)-3,5-cyclohexadiene-1,2-diol. trans-Cinnamate + Oxygen + NADH + H+ <=> cis-3-(3-Carboxyethenyl)-3,5-cyclohexadiene-1,2-diol + NAD+ (R06783, EC 1.14.12.19). Catalysed by 3-phenylpropionate/trans-cinnamate dioxygenase ferredoxin reductase component: hcaD (EcE24377A_2827); 3-phenylpropionate/trans-cinnamate dioxygenase subunit beta: hcaF (EcE24377A_2824); 3-phenylpropionate/trans-cinnamate dioxygenase ferredoxin component: hcaC (EcE24377A_2825).
Step 2: cis-3-(3-Carboxyethenyl)-3,5-cyclohexadiene-1,2-diol <=> trans-2,3-Dihydroxycinnamate. cis-3-(3-Carboxyethenyl)-3,5-cyclohexadiene-1,2-diol + NAD+ <=> trans-2,3-Dihydroxycinnamate + NADH + H+ (R06785, EC 1.3.1.87). Catalysed by 2,3-dihydroxy-2,3-dihydrophenylpropionate dehydrogenase: hcaB (EcE24377A_2826).
Step 3: From the substrate of step 1: trans-Cinnamate <=> trans-3-Hydroxycinnamate. Reaction R06781. No gene is listed for this step.
Step 4: trans-3-Hydroxycinnamate <=> trans-2,3-Dihydroxycinnamate. trans-3-Hydroxycinnamate + Oxygen + NADH + H+ <=> trans-2,3-Dihydroxycinnamate + H2O + NAD+ (R06787, EC 1.14.13.127). Catalysed by 3-(3-hydroxy-phenyl)propionate hydroxylase: mhpA (EcE24377A_0371).
Step 5: trans-2,3-Dihydroxycinnamate <=> 2-Hydroxy-6-ketononatrienedioate. trans-2,3-Dihydroxycinnamate + Oxygen <=> 2-Hydroxy-6-ketononatrienedioate (R06788, EC 1.13.11.16). Catalysed by 2,3-dihydroxyphenylpropionate 1,2-dioxygenase: mhpB (EcE24377A_0372).
Step 6: 2-Hydroxy-6-ketononatrienedioate <=> 2-Hydroxy-2,4-pentadienoate. 2-Hydroxy-6-ketononatrienedioate + H2O <=> 2-Hydroxy-2,4-pentadienoate + Fumarate (R06789, EC 3.7.1.14). Catalysed by 2-hydroxy-6-oxonona-2,4-dienedioate hydrolase: mhpC (EcE24377A_0373).
Step 7: 2-Hydroxy-2,4-pentadienoate <=> 4-Hydroxy-2-oxopentanoate. 2-Hydroxy-2,4-pentadienoate + H2O <=> 4-Hydroxy-2-oxopentanoate (R02601, EC 4.2.1.80). Catalysed by 2-keto-4-pentenoate hydratase: mhpD (EcE24377A_0374).
Step 8: 4-Hydroxy-2-oxopentanoate <=> Acetaldehyde. Acetaldehyde + Pyruvate <=> 4-Hydroxy-2-oxopentanoate (R00750, EC 4.1.3.39). Catalysed by 4-hydroxy 2-oxovalerate aldolase: mhpE (EcE24377A_0376).
Step 9: Acetaldehyde <=> Acetyl-CoA. Acetaldehyde + CoA + NAD+ <=> Acetyl-CoA + NADH + H+ (R00228, EC 1.2.1.10). Catalysed by aldehyde dehydrogenase: eutE (EcE24377A_2732); acetaldehyde dehydrogenase / alcohol dehydrogenase: adhE (EcE24377A_1389); acetaldehyde dehydrogenase: mhpF (EcE24377A_0375).

Siroheme biosynthesis, glutamyl-tRNA => siroheme (module M00846, complete in this genome)
Step 1: L-Glutamyl-tRNA(Glu) <=> (S)-4-Amino-5-oxopentanoate. Reaction R04109 (hemA), as in step 2 of module M00121.
Step 2: (S)-4-Amino-5-oxopentanoate <=> 5-Aminolevulinate. Reaction R02272 (hemL), as in step 3 of module M00121.
Step 3: 5-Aminolevulinate <=> Porphobilinogen. Reaction R00036 (hemB), as in step 4 of module M00121.
Step 4: Porphobilinogen <=> Hydroxymethylbilane. Reaction R00084 (hemC), as in step 5 of module M00121.
Step 5: Hydroxymethylbilane <=> Uroporphyrinogen III. Reaction R03165 (hemD), as in step 6 of module M00121.
Step 6: Uroporphyrinogen III <=> Precorrin 2. 2 S-Adenosyl-L-methionine + Uroporphyrinogen III <=> 2 S-Adenosyl-L-homocysteine + Precorrin 2 (R03194, EC 2.1.1.107). Catalysed by uroporphyrin-III C-methyltransferase / precorrin-2 dehydrogenase / sirohydrochlorin ferrochelatase: cysG (EcE24377A_3838); uroporphyrin-III C-methyltransferase: EcE24377A_4318.
Step 7: Precorrin 2 <=> Sirohydrochlorin. Precorrin 2 + NAD+ <=> Sirohydrochlorin + NADH + H+ (R03947, EC 1.3.1.76). Catalysed by uroporphyrin-III C-methyltransferase / precorrin-2 dehydrogenase / sirohydrochlorin ferrochelatase: cysG.
Step 8: Sirohydrochlorin <=> Siroheme. Siroheme + 2 H+ <=> Fe2+ + Sirohydrochlorin (R02864, EC 4.99.1.4). Catalysed by uroporphyrin-III C-methyltransferase / precorrin-2 dehydrogenase / sirohydrochlorin ferrochelatase: cysG.

Ubiquinone biosynthesis, O2-independent, prokaryotes, chorismate (+ polyprenyl-PP) => ubiquinol (module M00989, complete in this genome)
Step 1: Chorismate <=> 4-Hydroxybenzoate. Reaction R01302 (ubiC), as in step 1 of module M00117.
Step 2: 4-Hydroxybenzoate + all-trans-Polyprenyl diphosphate <=> 4-Hydroxy-3-polyprenylbenzoate. Reaction R05000 (ubiA), as in step 2 of module M00117.
Step 3: 4-Hydroxy-3-polyprenylbenzoate <=> 2-Polyprenylphenol. Reaction R04985 (ubiD, ubiX, kpdB), as in step 3 of module M00117.
Step 4: 2-Polyprenylphenol <=> 2-Polyprenyl-6-hydroxyphenol. 2-Polyprenylphenol + Prephenate + Acceptor <=> 2-Polyprenyl-6-hydroxyphenol + Phenylpyruvate + CO2 + Reduced acceptor (R13439, EC 1.97.1.15). Catalysed by 2-(all-trans-polyprenyl)phenol 6-hydroxylase (prephenate) UbiU: EcE24377A_3640; 2-(all-trans-polyprenyl)phenol 6-hydroxylase (prephenate) UbiV: EcE24377A_3641.
Step 5: 2-Polyprenyl-6-hydroxyphenol <=> 2-Polyprenyl-6-methoxyphenol. Reaction R08769 (ubiG), as in step 5 of module M00117.
Step 6: 2-Polyprenyl-6-methoxyphenol <=> 2-Methoxy-6-all-trans-polyprenyl-1,4-benzoquinol. 2-Polyprenyl-6-methoxyphenol + Prephenate + Acceptor <=> 2-Methoxy-6-all-trans-polyprenyl-1,4-benzoquinol + Phenylpyruvate + CO2 + Reduced acceptor (R13440, EC 1.97.1.15). Catalysed by 2-(all-trans-polyprenyl)phenol 6-hydroxylase (prephenate) UbiU: EcE24377A_3640; 2-(all-trans-polyprenyl)phenol 6-hydroxylase (prephenate) UbiV: EcE24377A_3641.
Step 7: 2-Methoxy-6-all-trans-polyprenyl-1,4-benzoquinol <=> 5-Methoxy-2-methyl-3-(all-trans-polyprenyl)benzene-1,4-diol. Reaction R09737 (ubiE), as in step 7 of module M00117.
Step 8: 5-Methoxy-2-methyl-3-(all-trans-polyprenyl)benzene-1,4-diol <=> 3-Demethylubiquinol. 5-Methoxy-2-methyl-3-(all-trans-polyprenyl)benzene-1,4-diol + Prephenate + Acceptor <=> 3-Demethylubiquinol + Phenylpyruvate + CO2 + Reduced acceptor (R13441, EC 1.97.1.15). Catalysed by 2-(all-trans-polyprenyl)phenol 6-hydroxylase (prephenate) UbiU: EcE24377A_3640; 2-(all-trans-polyprenyl)phenol 6-hydroxylase (prephenate) UbiV: EcE24377A_3641.
Step 9: 3-Demethylubiquinol <=> Ubiquinol. Reaction R12657 (ubiG), as in step 9 of module M00117.

PreQ1 biosynthesis, GTP => 7-Aminomethyl-7-deazaguanine (module M00988, complete in this genome)
Step 1: GTP <=> Formamidopyrimidine nucleoside triphosphate. Reaction R00428 (folE), as in step 1 of module M00126.
Step 2: Formamidopyrimidine nucleoside triphosphate <=> 2,5-Diaminopyrimidine nucleoside triphosphate. Reaction R05046 (folE), as in step 2 of module M00126.
Step 3: 2,5-Diaminopyrimidine nucleoside triphosphate <=> 2,5-Diamino-6-(5'-triphosphoryl-3',4'-trihydroxy-2'-oxopentyl)-amino-4-oxopyrimidine. Reaction R05048 (folE), as in step 3 of module M00126.
Step 4: 2,5-Diamino-6-(5'-triphosphoryl-3',4'-trihydroxy-2'-oxopentyl)-amino-4-oxopyrimidine <=> 7,8-Dihydroneopterin 3'-triphosphate. Reaction R04639 (folE), as in step 4 of module M00126.
Step 5: 7,8-Dihydroneopterin 3'-triphosphate <=> 6-Carboxy-5,6,7,8-tetrahydropterin. 7,8-Dihydroneopterin 3'-triphosphate + H2O <=> 6-Carboxy-5,6,7,8-tetrahydropterin + Acetaldehyde + Triphosphate (R09959, EC 4.1.2.50). Catalysed by 6-pyruvoyltetrahydropterin/6-carboxytetrahydropterin synthase: queD (EcE24377A_3067).
Step 6: 6-Carboxy-5,6,7,8-tetrahydropterin <=> 7-Carboxy-7-carbaguanine. 6-Carboxy-5,6,7,8-tetrahydropterin <=> 7-Carboxy-7-carbaguanine + Ammonia (R10002, EC 4.3.99.3). Catalysed by 7-carboxy-7-deazaguanine synthase: EcE24377A_3080.
Step 7: 7-Carboxy-7-carbaguanine <=> 7-Cyano-7-carbaguanine. 2 ATP + Ammonia + 7-Carboxy-7-carbaguanine <=> 2 AMP + 2 Diphosphate + 7-Cyano-7-carbaguanine (R09978, EC 6.3.4.20). Catalysed by 7-cyano-7-deazaguanine synthase: queC (EcE24377A_0480).
Step 8: 7-Cyano-7-carbaguanine <=> 7-Aminomethyl-7-carbaguanine. 7-Aminomethyl-7-carbaguanine + 2 NADP+ <=> 7-Cyano-7-carbaguanine + 2 NADPH + 2 H+ (R07605, EC 1.7.1.13). Catalysed by 7-cyano-7-deazaguanine reductase: queF (EcE24377A_3099).

Methylcitrate cycle (module M00982, complete in this genome)
Step 1: Oxaloacetate + Propanoyl-CoA <=> 2-Methylcitrate. 2-Methylcitrate + CoA <=> Propanoyl-CoA + Oxaloacetate + H2O (R00931, EC 2.3.3.5). Catalysed by 2-methylcitrate synthase: prpC.
Step 2: 2-Methylcitrate <=> 2-Methyl-trans-aconitate. Reaction R11263. No gene is listed for this step.
Step 3: 2-Methyl-trans-aconitate <=> (Z)-But-2-ene-1,2,3-tricarboxylate. Reaction R11264. No gene is listed for this step.
- Alternative to steps 2-3: 2-Methylcitrate <=> (Z)-But-2-ene-1,2,3-tricarboxylate. 2-Methylcitrate <=> (Z)-But-2-ene-1,2,3-tricarboxylate + H2O (R04424, EC 4.2.1.79). Catalysed by 2-methylcitrate dehydratase: prpD (EcE24377A_0358).
Step 4: (Z)-But-2-ene-1,2,3-tricarboxylate <=> (2S,3R)-3-Hydroxybutane-1,2,3-tricarboxylate. (2S,3R)-3-Hydroxybutane-1,2,3-tricarboxylate <=> (Z)-But-2-ene-1,2,3-tricarboxylate + H2O (R04425, EC 4.2.1.99). Catalysed by aconitate hydratase 2 / 2-methylisocitrate dehydratase: acnB; aconitate hydratase A / 2-methylisocitrate dehydratase: acnA.
Step 5: (2S,3R)-3-Hydroxybutane-1,2,3-tricarboxylate <=> Succinate. (2S,3R)-3-Hydroxybutane-1,2,3-tricarboxylate <=> Pyruvate + Succinate (R00409, EC 4.1.3.30). Catalysed by isocitrate/methylisocitrate lyase: aceA (EcE24377A_4557); methylisocitrate lyase: prpB (EcE24377A_0356).
Step 6: Succinate <=> Fumarate. Reaction R02164 (sdhA, sdhB, sdhC, sdhD, frdA, frdB, frdC, frdD), as in step 8 of module M00009.
Step 7: Fumarate <=> (S)-Malate. Reaction R01082 (EcE24377A_1891, fumA, fumB, fumC, EcE24377A_3264), as in step 9 of module M00009.
Step 8: (S)-Malate <=> Oxaloacetate. Reaction R00342 (mdh), as in step 10 of module M00009. Alternatively: Reaction R00361 (mqo), as in step 10 of module M00009.

Shikimate pathway, phosphoenolpyruvate + erythrose-4P => chorismate (module M00022, complete in this genome)
Step 1: Phosphoenolpyruvate + D-Erythrose 4-phosphate <=> 2-Dehydro-3-deoxy-D-arabino-heptonate 7-phosphate. Phosphoenolpyruvate + D-Erythrose 4-phosphate + H2O <=> 2-Dehydro-3-deoxy-D-arabino-heptonate 7-phosphate + Orthophosphate (R01826, EC 2.5.1.54). Catalysed by 3-deoxy-7-phosphoheptulonate synthase: aroG (EcE24377A_0781), aroH (EcE24377A_1922), aroF (EcE24377A_2885).
Step 2: 2-Dehydro-3-deoxy-D-arabino-heptonate 7-phosphate <=> 3-Dehydroquinate. 2-Dehydro-3-deoxy-D-arabino-heptonate 7-phosphate <=> 3-Dehydroquinate + Orthophosphate (R03083, EC 4.2.3.4). Catalysed by 3-dehydroquinate synthase: aroB (EcE24377A_3859).
Step 3: 3-Dehydroquinate <=> 3-Dehydroshikimate. 3-Dehydroquinate <=> 3-Dehydroshikimate + H2O (R03084, EC 4.2.1.10). Catalysed by 3-dehydroquinate dehydratase I: aroD (EcE24377A_1909).
Step 4: 3-Dehydroshikimate <=> Shikimate. Shikimate + NADP+ <=> 3-Dehydroshikimate + NADPH + H+ (R02413, EC 1.1.1.25, 1.1.1.282). Catalysed by shikimate dehydrogenase: aroE (EcE24377A_3764); quinate/shikimate dehydrogenase: EcE24377A_1908.
Step 5: Shikimate <=> Shikimate 3-phosphate. ATP + Shikimate <=> ADP + Shikimate 3-phosphate (R02412, EC 2.7.1.71). Catalysed by shikimate kinase: aroL (EcE24377A_0415), aroK (EcE24377A_3860).
Step 6: Shikimate 3-phosphate <=> 5-O-(1-Carboxyvinyl)-3-phosphoshikimate. Phosphoenolpyruvate + Shikimate 3-phosphate <=> Orthophosphate + 5-O-(1-Carboxyvinyl)-3-phosphoshikimate (R03460, EC 2.5.1.19). Catalysed by 3-phosphoshikimate 1-carboxyvinyltransferase: aroA (EcE24377A_1005).
Step 7: 5-O-(1-Carboxyvinyl)-3-phosphoshikimate <=> Chorismate. 5-O-(1-Carboxyvinyl)-3-phosphoshikimate <=> Chorismate + Orthophosphate (R01714, EC 4.2.3.5). Catalysed by chorismate synthase: aroC (EcE24377A_2624).

Pyridoxal phosphate biosynthesis, erythrose-4P => pyridoxal-P (module M00124, complete in this genome)
Step 1: D-Erythrose 4-phosphate <=> 4-Phospho-D-erythronate. D-Erythrose 4-phosphate + NAD+ + H2O <=> 4-Phospho-D-erythronate + NADH + H+ (R01825, EC 1.2.1.72). Catalysed by D-erythrose 4-phosphate dehydrogenase: epd (EcE24377A_3255).
Step 2: 4-Phospho-D-erythronate <=> 2-Oxo-3-hydroxy-4-phosphobutanoate. 4-Phospho-D-erythronate + NAD+ <=> 2-Oxo-3-hydroxy-4-phosphobutanoate + NADH + H+ (R04210, EC 1.1.1.290). Catalysed by erythronate-4-phosphate dehydrogenase: pdxB (EcE24377A_2614).
Step 3: 2-Oxo-3-hydroxy-4-phosphobutanoate <=> O-Phospho-4-hydroxy-L-threonine. O-Phospho-4-hydroxy-L-threonine + 2-Oxoglutarate <=> 2-Oxo-3-hydroxy-4-phosphobutanoate + L-Glutamate (R05085, EC 2.6.1.52). Catalysed by phosphoserine aminotransferase: serC (EcE24377A_1004).
Step 4: O-Phospho-4-hydroxy-L-threonine <=> 2-Amino-3-oxo-4-phosphonooxybutyrate. O-Phospho-4-hydroxy-L-threonine + NAD+ <=> 2-Amino-3-oxo-4-phosphonooxybutyrate + NADH + H+ (R05681, EC 1.1.1.262). Catalysed by 4-hydroxythreonine-4-phosphate dehydrogenase: pdxA (EcE24377A_0056).
Step 5: 2-Amino-3-oxo-4-phosphonooxybutyrate <=> 3-Amino-2-oxopropyl phosphate. 2-Amino-3-oxo-4-phosphonooxybutyrate <=> 3-Amino-2-oxopropyl phosphate + CO2 (R07406, EC 1.1.1.262). Catalysed by 4-hydroxythreonine-4-phosphate dehydrogenase: pdxA.
